# Phosphatidylcholine Biosynthesis PC(14:1(9Z)/22:4(7Z,10Z,13Z,16Z)) (SMP0070031, PW071047)

Organism: Mus musculus
Category: Metabolic
Propagated by homology from PW015139

## Summary
Phosphatidylcholines (PC) are a class of phospholipids that incorporate a phosphocholine headgroup into a diacylglycerol backbone. They are the most abundant phospholipid in eukaryotic cell membranes and has both structural and signalling roles. In eukaryotes, there exist two phosphatidylcholine biosynthesis pathways: the Kennedy pathway and the methylation pathway. The Kennedy pathway begins with the direct phosphorylation of free choline into phosphocholine followed by conversion into CDP-choline and subsequently phosphatidylcholine. It is the major synthesis route in animals. The methylation pathway involves the 3 successive methylations of phosphatidylethanolamine to form phosphatidylcholine. The first reaction of the Kennedy pathway involves the cytosol-localized enzyme choline/ethanolamine kinase catalyzing the conversion of choline into phosphocholine. Second, choline-phosphate cytidylyltransferase, localized to the endoplasmic reticulum membrane, catalyzes the conversion of phosphocholine to CDP-choline. Last, choline/ethanolaminephosphotransferase catalyzes phosphatidylcholine biosynthesis from CDP-choline. It requires either magnesium or manganese ions as cofactors. A parallel Kennedy pathway forms phosphatidylethanolamine from ethanolamine - the only difference being a different enzyme, ethanolamine-phosphate cytidylyltransferase, catalyzing the second step. Phosphatidylethanolamine is also synthesized from phosphatidylserine in the mitochondrial membrane by phosphatidylserine decarboxylase. Phosphatidylethanolamine funnels into the methylation pathway in which phosphatidylethanolamine N-methyltransferase (PEMT) then catalyzes three sequential N-methylation steps to convert phosphatidylethanolamine to phosphatidylcholine. PEMT uses S-adenosyl-L-methionine as a methyl donor.

## Proteins
Choline-phosphate cytidylyltransferase A (Pcyt1a, P49586); Ethanolamine-phosphate cytidylyltransferase (Pcyt2, Q922E4); Choline kinase alpha (Chka, O54804); Choline/ethanolaminephosphotransferase 1 (Cept1, Q8BGS7); Phosphatidylethanolamine N-methyltransferase (Pemt, Q61907); Phosphatidylserine decarboxylase proenzyme, mitochondrial (Pisd, Q8BSF4)

## Metabolites
Adenosine diphosphate; Adenosine triphosphate; CDP-Choline; CDP-Ethanolamine; Carbon dioxide; Choline; Cytidine monophosphate; Cytidine triphosphate; DG(14:1(9Z)/22:4(7Z,10Z,13Z,16Z)/0:0); Ethanolamine; Hydrogen Ion; O-Phosphoethanolamine; PC(14:1(9Z)/22:4(7Z,10Z,13Z,16Z)); PE(14:1(9Z)/22:4(7Z,10Z,13Z,16Z)); PE-NMe(14:1(9Z)/22:4(7Z,10Z,13Z,16Z)); PE-NMe2(14:1(9Z)/22:4(7Z,10Z,13Z,16Z)); PS(14:1(9Z)/22:4(7Z,10Z,13Z,16Z)); Phosphorylcholine; Pyrophosphate; S-Adenosylhomocysteine; S-Adenosylmethionine

## Reactions
1. PS(14:1(9Z)/22:4(7Z,10Z,13Z,16Z)) => PE(14:1(9Z)/22:4(7Z,10Z,13Z,16Z)) + Carbon dioxide; catalyst: Phosphatidylserine decarboxylase proenzyme, mitochondrial (Pisd)
2. Transport: PE(14:1(9Z)/22:4(7Z,10Z,13Z,16Z)) [Endoplasmic Reticulum Membrane] => PE(14:1(9Z)/22:4(7Z,10Z,13Z,16Z)) [Mitochondrial membrane]
3. Transport: PE(14:1(9Z)/22:4(7Z,10Z,13Z,16Z)) [Mitochondrial Inner Membrane] => PE(14:1(9Z)/22:4(7Z,10Z,13Z,16Z)) [Mitochondrial membrane]
4. PE(14:1(9Z)/22:4(7Z,10Z,13Z,16Z)) + S-Adenosylmethionine => S-Adenosylhomocysteine + PE-NMe(14:1(9Z)/22:4(7Z,10Z,13Z,16Z)); catalyst: Phosphatidylethanolamine N-methyltransferase (Pemt)
5. PE-NMe(14:1(9Z)/22:4(7Z,10Z,13Z,16Z)) + S-Adenosylmethionine => S-Adenosylhomocysteine + PE-NMe2(14:1(9Z)/22:4(7Z,10Z,13Z,16Z)); catalyst: Phosphatidylethanolamine N-methyltransferase (Pemt); EC 2.1.1.71
6. S-Adenosylmethionine + PE-NMe2(14:1(9Z)/22:4(7Z,10Z,13Z,16Z)) => S-Adenosylhomocysteine + PC(14:1(9Z)/22:4(7Z,10Z,13Z,16Z)); catalyst: Phosphatidylethanolamine N-methyltransferase (Pemt); EC 2.1.1.71
7. Transport: PC(14:1(9Z)/22:4(7Z,10Z,13Z,16Z)) [Endoplasmic Reticulum Membrane] => PC(14:1(9Z)/22:4(7Z,10Z,13Z,16Z)) [Mitochondrial membrane]
8. Ethanolamine + Adenosine triphosphate => Adenosine diphosphate + Hydrogen Ion + O-Phosphoethanolamine; catalyst: Choline kinase alpha (Chka); EC 2.7.1.82
9. Cytidine triphosphate + O-Phosphoethanolamine => CDP-Ethanolamine + Pyrophosphate; catalyst: Ethanolamine-phosphate cytidylyltransferase (Pcyt2); EC 2.7.7.14
10. CDP-Ethanolamine + DG(14:1(9Z)/22:4(7Z,10Z,13Z,16Z)/0:0) => Cytidine monophosphate + PE(14:1(9Z)/22:4(7Z,10Z,13Z,16Z)); catalyst: Choline/ethanolaminephosphotransferase 1 (Cept1)
11. Choline + Adenosine triphosphate => Adenosine diphosphate + Phosphorylcholine; catalyst: Choline kinase alpha (Chka)
12. Cytidine triphosphate + Phosphorylcholine => CDP-Choline + Pyrophosphate; catalyst: Choline-phosphate cytidylyltransferase A (Pcyt1a); EC 2.7.7.15
13. DG(14:1(9Z)/22:4(7Z,10Z,13Z,16Z)/0:0) + CDP-Choline => Cytidine monophosphate + PC(14:1(9Z)/22:4(7Z,10Z,13Z,16Z)) + Hydrogen Ion; catalyst: Choline/ethanolaminephosphotransferase 1 (Cept1)